GCA_029023785.1 (dienerlab/2026_strain_course): pyruvate fermentation to butanoate
Organism: an organism or community that the file does not name
26 reactions and 2 genes.

reaction | equation | compartment | EC | gene rule | PMID
rxn00598_c0: Succinyl-CoA:acetyl-CoA C-acyltransferase | CoA + 3-Oxoadipyl-CoA => Acetyl-CoA + Succinyl-CoA | cytosol | 2.3.1.16, 2.3.1.9 | CP118955_1_1578 | -
rxn00178_c0: Acetyl-CoA:acetyl-CoA C-acetyltransferase | 2 Acetyl-CoA <=> CoA + Acetoacetyl-CoA | cytosol | 2.3.1.16, 2.3.1.9 | CP118955_1_1578 | -
rxn00676_c0: acetyl-CoA:propanoyl-CoA 2-C-acetyltransferase | Acetyl-CoA + Propionyl-CoA <=> CoA + 2-Methylacetoacetyl-CoA | cytosol | 2.3.1.16, 2.3.1.9 | CP118955_1_1578 | -
rxn00874_c0: butanoyl-CoA:acetyl-CoA C-butanoyltransferase | Acetyl-CoA + Butyryl-CoA <=> CoA + 3-Oxohexanoyl-CoA | cytosol | 2.3.1.16, 2.3.1.9 | CP118955_1_1578 | -
rxn02680_c0: Octanoyl-CoA:acetyl-CoA C-acyltransferase | Acetyl-CoA + Octanoyl-CoA <=> CoA + 3-Oxodecanoyl-CoA | cytosol | 2.3.1.16, 2.3.1.9 | CP118955_1_1578 | -
rxn02804_c0: myristoyl-CoA:acetylCoA C-myristoyltransferase | Acetyl-CoA + Myristoyl-CoA <=> CoA + 3-Oxopalmitoyl-CoA | cytosol | 2.3.1.16, 2.3.1.9 | CP118955_1_1578 | -
rxn03243_c0: Decanoyl-CoA:acetyl-CoA C-acyltransferase | Acetyl-CoA + Decanoyl-CoA <=> CoA + 3-Oxododecanoyl-CoA | cytosol | 2.3.1.16, 2.3.1.9 | CP118955_1_1578 | -
rxn03248_c0: Hexanoyl-CoA:acetyl-CoA C-acyltransferase | Acetyl-CoA + Hexanoyl-CoA <=> CoA + 3-Oxooctanoyl-CoA | cytosol | 2.3.1.16, 2.3.1.9 | CP118955_1_1578 | -
rxn03796_c0: rxn03796 | CoA + Benzoyl acetyl-CoA <=> H+ + Acetyl-CoA + Benzoyl-CoA | cytosol | 2.3.1.16, 2.3.1.9 | CP118955_1_1578 | -
rxn05831_c0: Acyl-CoA:acetyl-CoA C-acyltransferase | Acetyl-CoA + Acyl-CoA <=> CoA + 3-Oxoacyl-CoA | cytosol | 2.3.1.16, 2.3.1.9 | CP118955_1_1578 | -
rxn05938_c0: pyruvate ferredoxin oxidoreductase | H+ + CO2 + Acetyl-CoA + 2 Reducedferredoxin <=> Pyruvate + CoA + 2 Oxidizedferredoxin | cytosol | 1.2.7.1 | - | -
rxn06510_c0: Lauroyl-CoA:acetyl-CoA C-acyltransferase | Acetyl-CoA + Lauroyl-CoA <=> CoA + 3-Oxotetradecanoyl-CoA | cytosol | 2.3.1.16, 2.3.1.9 | CP118955_1_1578 | -
rxn07681_c0: rxn07681 | Acetyl-CoA + OPC6-CoA <=> CoA + 3-Oxo-OPC8-CoA | cytosol | 2.3.1.16, 2.3.1.9 | CP118955_1_1578 | -
rxn07685_c0: rxn07685 | Acetyl-CoA + OPC4-CoA <=> CoA + 3-Oxo-OPC6-CoA | cytosol | 2.3.1.16, 2.3.1.9 | CP118955_1_1578 | -
rxn07689_c0: rxn07689 | Acetyl-CoA + (+)-7-Isojasmonic acid CoA <=> CoA + 3-Oxo-OPC4-CoA | cytosol | 2.3.1.16, 2.3.1.9 | CP118955_1_1578 | -
rxn07727_c0: rxn07727 | Acetyl-CoA + (4Z,7Z,10Z,13Z,16Z,19Z)-Docosahexaenoyl-CoA <=> CoA + (6Z,9Z,12Z,15Z,18Z,21Z)-3-Oxotetracosahexa-6,9,12,15,18,21-enoyl-CoA | cytosol | 2.3.1.16, 2.3.1.9 | CP118955_1_1578 | -
rxn07743_c0: rxn07743 | Acetyl-CoA + (4Z,7Z,10Z,13Z,16Z)-Docosapentaenoyl-CoA <=> CoA + (6Z,9Z,12Z,15Z,18Z)-3-Oxotetracosapenta-6,9,12,15,18-enoyl-CoA | cytosol | 2.3.1.16, 2.3.1.9 | CP118955_1_1578 | -
rxn07880_c0: 7-methyl-3-oxo-6-octenoyl-CoA:acetyl-CoA C-acyltransferase | CoA + 7-Methyl-3-oxo-6-octenoyl-CoA <=> Acetyl-CoA + 5-Methylhex-4-enoyl-CoA | cytosol | 2.3.1.16, 2.3.1.9 | CP118955_1_1578 | -
rxn07884_c0: 3-methylcrotonyl-CoA:acetyl-CoA C-acyltransferase | CoA + 5-Methyl-3-oxo-4-hexenoyl-CoA <=> H+ + Acetyl-CoA + Dimethylacryloyl-CoA | cytosol | 2.3.1.16, 2.3.1.9 | CP118955_1_1578 | -
rxn01236_c0: ATP:butanoate 1-phosphotransferase | ATP + Butyrate <=> ADP + Butanoylphosphate | cytosol | 2.7.2.7, 2.7.2.1, 2.7.2.15, 2.7.2.14 | - | -
rxn02167_c0: (S)-3-Hydroxybutanoyl-CoA hydro-lyase | (S)-3-Hydroxybutyryl-CoA <=> H2O + Crotonyl-CoA | cytosol | 4.2.1.55 | CP118955_1_1045 | -
rxn02168_c0: (3R)-3-Hydroxybutanoyl-CoA hydro-lyase | (R)-3-Hydroxybutanoyl-CoA <=> H2O + Crotonyl-CoA | cytosol | 4.2.1.55 | CP118955_1_1045 | -
rxn03874_c0: rxn03874 | H2O + H+ + Crotonyl-CoA <=> 3-Hydroxybutanoyl-CoA | cytosol | 4.2.1.55 | CP118955_1_1045 | -
rxn02812_c0: ATP:branched-chain-fatty-acid 1-phosphotransferase | H+ + ATP + Isobutyrate <=> ADP + 2-Methylpropionyl phosphate | cytosol | 2.7.2.7, 2.7.2.1, 2.7.2.15, 2.7.2.14 | - | -
rxn03288_c0: acetyl-CoA C-acyltransferase, putative / 3-ketoacyl-CoA thiolase, putative | CoA + 3alpha,7alpha-Dihydroxy-5beta-24-oxocholestanoyl-CoA => Propionyl-CoA + Chenodeoxyglycocholoyl-CoA | cytosol | 2.3.1.16, 2.3.1.9 | CP118955_1_1578 | -
rxn08767_c0: 3-ketoacyl-CoA thiolase | CoA + 3-Oxostearoyl-CoA => H+ + Acetyl-CoA + Palmitoyl-CoA | cytosol | 2.3.1.16, 2.3.1.9 | CP118955_1_1578 | -

Genes: CP118955_1_1578, CP118955_1_1045